Drug metabolism in Staphylococcus aureus M1119
Subsystem of AGORA2 Staphylococcus aureus M1119, a genome-scale metabolic model of Staphylococcus aureus M1119, version 2.01. It holds 7 reactions and 4 genes.

1. 5-aminosalicylic acid acetylation (AC5ASAe)
   5-Aminosalicylic Acid (Mesalamine) [extracellular space] + Acetyl-CoA [cytosol] -> N-Acetyl-5-Aminosalicylic Acid [extracellular space] + CoA [cytosol]
   Genes: 1158470.3.482_49.peg

2. Glycerone Phosphate Phosphohydrolase (Fostamatinib) (ALKP_R788e)
   O2 [extracellular space] + R788 (Fostamatinib) [extracellular space] -> CO2 [extracellular space] + H+ [cytosol] + phosphate [cytosol] + R406 [extracellular space]
   Genes: 1158470.3.411.peg

3. Chloramphenicol Microbiota nitroreduction (CAP_NR)
   Chloramphenicol + H+ + NADPH <-> H2O + NADP+ + Nitrosochloramphenicol  (cytosol)
   Genes: 1158470.3.306.peg

4. Clonazepam Microbiota nitroreduction (CZP_NR)
   Clonazepam + 3 H+ + 3 NADPH <-> 7-Aminoclonazepam + 2 H2O + 3 NADP+  (cytosol)
   Genes: 1158470.3.306.peg

5. Cytidine Deaminase (Gemcitabine) (DFDCYTDD)
   Gemcitabine + H2O + H+ -> 2,2-Difluorodeoxyuridine + Ammonium  (cytosol)
   Genes: 1158470.3.2091.peg

6. 5-aminosalicylic acid acetylation (ISNZDAe)
   Acetyl-CoA [cytosol] + Isoniazid [extracellular space] <-> N-Acetylisoniazid [extracellular space] + CoA [cytosol]
   Genes: 1158470.3.482_49.peg

7. Nitrazepam Microbiota nitroreduction (NZP_NR)
   3 H+ + 3 NADPH + Nitrazepam, Benzalin, Neozepam <-> 7-Amino Nitrozepam + 2 H2O + 3 NADP+  (cytosol)
   Genes: 1158470.3.306.peg